A KEGG organism pathway
Organism: Salmonella enterica subsp. enterica serovar Typhimurium var. 5- CFSAN001921 (Prokaryotes > Bacteria > Enterobacteria > Salmonella)
Projected from a reference pathway through KEGG orthologs, so not all of it need apply to this organism.

Reactions:
1D-myo-Inositol 3-phosphate => myo-Inositol. 1D-myo-Inositol 3-phosphate + H2O <=> myo-Inositol + Orthophosphate (R01187, EC 3.1.3.25). Catalysed by myo-inositol-1(or 4)-monophosphatase: CFSAN001921_04040.
Inositol 1-phosphate => myo-Inositol. Inositol 1-phosphate + H2O <=> myo-Inositol + Orthophosphate (R01185, EC 3.1.3.25). Catalysed by myo-inositol-1(or 4)-monophosphatase: CFSAN001921_04040.
myo-Inositol <=> 2,4,6/3,5-Pentahydroxycyclohexanone. myo-Inositol + NAD+ <=> 2,4,6/3,5-Pentahydroxycyclohexanone + NADH + H+ (R01183, EC 1.1.1.18). Catalysed by myo-inositol 2-dehydrogenase / D-chiro-inositol 1-dehydrogenase: CFSAN001921_18250, CFSAN001921_18280.
2,4,6/3,5-Pentahydroxycyclohexanone <=> 3D-3,5/4-Trihydroxycyclohexane-1,2-dione. 2,4,6/3,5-Pentahydroxycyclohexanone <=> 3D-3,5/4-Trihydroxycyclohexane-1,2-dione + H2O (R02782, EC 4.2.1.44). Catalysed by inosose dehydratase: CFSAN001921_18285.
3D-3,5/4-Trihydroxycyclohexane-1,2-dione => 5-Deoxy-D-glucuronate. 3D-3,5/4-Trihydroxycyclohexane-1,2-dione + H2O <=> 5-Deoxy-D-glucuronate (R08603, EC 3.7.1.22). Catalysed by 3D-(3,5/4)-trihydroxycyclohexane-1,2-dione acylhydrolase (decyclizing): CFSAN001921_18255.
5-Deoxy-D-glucuronate <=> 2-Deoxy-5-keto-D-gluconic acid (R08503, EC 5.3.1.30). Catalysed by 5-deoxy-glucuronate isomerase: CFSAN001921_18300.
3-Oxopropanoate => Acetyl-CoA. 3-Oxopropanoate + CoA + NAD+ <=> Acetyl-CoA + CO2 + NADH + H+ (R00705, EC 1.2.1.18, 1.2.1.27). Catalysed by malonate-semialdehyde dehydrogenase (acetylating) / methylmalonate-semialdehyde dehydrogenase: CFSAN001921_18295.
3-Oxopropanoate => Acetyl-CoA. 3-Oxopropanoate + CoA + NADP+ <=> Acetyl-CoA + CO2 + NADPH + H+ (R00706, EC 1.2.1.18). Catalysed by malonate-semialdehyde dehydrogenase (acetylating) / methylmalonate-semialdehyde dehydrogenase: CFSAN001921_18295.
Glycerone phosphate => D-Glyceraldehyde 3-phosphate. D-Glyceraldehyde 3-phosphate <=> Glycerone phosphate (R01015, EC 5.3.1.1). Catalysed by triosephosphate isomerase (TIM): CFSAN001921_20015.
myo-Inositol 4-phosphate => myo-Inositol. myo-Inositol 4-phosphate + H2O <=> myo-Inositol + Orthophosphate (R01186, EC 3.1.3.25). Catalysed by myo-inositol-1(or 4)-monophosphatase: CFSAN001921_04040.
1D-chiro-Inositol <=> 1-Keto-D-chiro-inositol. 1D-chiro-Inositol + NAD+ <=> 1-Keto-D-chiro-inositol + NADH + H+ (R09951, EC 1.1.1.369). Catalysed by myo-inositol 2-dehydrogenase / D-chiro-inositol 1-dehydrogenase: CFSAN001921_18250, CFSAN001921_18280.
1-Keto-D-chiro-inositol <=> 2,4,6/3,5-Pentahydroxycyclohexanone (R09952, EC 5.3.99.11). Catalysed by 2-keto-myo-inositol isomerase: CFSAN001921_18240, CFSAN001921_18270.

The pathway described above: Inositol phosphate metabolism - Salmonella enterica subsp. enterica serovar Typhimurium var. 5- CFSAN001921
KEGG pathway setc00562
Class: Metabolism > Carbohydrate metabolism
